Tyrosine metabolism in Propionibacterium acnes C1
Subsystem of Path2Models BMID000000142793, a genome-scale metabolic model of Propionibacterium acnes C1. It holds 13 reactions and 5 genes.
The model assigns no subsystems; reactions are grouped by the KEGG pathway of their KEGG reaction, so a group may be only a fragment of its pathway. Arrows are two-way because the pipeline did not curate directions.

1. Succinate-semialdehyde:NAD+ oxidoreductase (MNXR4909_i), EC 1.2.1.16, 1.2.1.24
   2 H(+) + NADH(2-) + succinate(2-) <-> 4-oxobutanoate + H2O + NAD(+)  (intracellular)
   Genes: PAC1_00390

2. Succinate-semialdehyde:NADP+ oxidoreductase (MNXR4910_i), EC 1.2.1.16, 1.2.1.79
   2 H(+) + succinate(2-) + NADPH <-> 4-oxobutanoate + H2O + NADP(+)  (intracellular)
   Genes: PAC1_00390

3. L-Normetanephrine:oxygen oxidoreductase (deaminating) (copper-containing) (MNXR55694_i), EC 1.4.3.4
   H2O + dioxygen + L-Normetanephrine <-> NH4(+) + 3-methoxy-4-hydroxyphenylglycolaldehyde + hydrogen peroxide  (intracellular)
   Genes: PAC1_01340

4. L-Metanephrine:oxygen oxidoreductase (deaminating) (flavin-containing) (MNXR56292_i), EC 1.4.3.4
   H(+) + H2O + dioxygen + Metanephrine <-> H(+) + 3-methoxy-4-hydroxyphenylglycolaldehyde + hydrogen peroxide + methylammonium  (intracellular)
   Genes: PAC1_01340

5. 4-[(1R)-1-Hydroxy-2-(methylamino)ethyl]-1,2-benzenediol:oxygen oxidoreductase(deaminating)(flavin-containing) (MNXR54917_i), EC 1.4.3.4
   H2O + R-adrenaline + dioxygen <-> 3,4-dihydroxymandelaldehyde + hydrogen peroxide + methylammonium  (intracellular)
   Genes: PAC1_01340

6. 4-[(1R)-2-Amino-1-hydroxyethyl]-1,2-benzenediol:oxygen oxidoreductase(deaminating)(flavin-containing) (MNXR54918_i), EC 1.4.3.4
   H(+) + H2O + dioxygen + noradrenaline <-> H(+) + NH4(+) + 3,4-dihydroxymandelaldehyde + hydrogen peroxide  (intracellular)
   Genes: PAC1_01340

7. 4-(2-Aminoethyl)-1,2-benzenediol:oxygen oxidoreductase(deaminating)(flavin-containing) (MNXR222_i), EC 1.4.3.21, 1.4.3.4, 1.4.3.6, 1.4.9.2
   H2O + dopamine + dioxygen <-> 3,4-dihydroxyphenylacetaldehyde + NH4(+) + hydrogen peroxide  (intracellular)
   Genes: PAC1_01340

8. 3-Methoxytyramine:oxygen oxidoreductase (deaminating) (copper-containing) (MNXR179_i), EC 1.4.3.4
   H2O + 3-methoxytyramine + dioxygen <-> NH4(+) + hydrogen peroxide + (4-hydroxy-3-methoxyphenyl)acetaldehyde  (intracellular)
   Genes: PAC1_01340

9. Tyramine:oxygen oxidoreductase(deaminating)(flavin-containing) (MNXR5174_i), EC 1.4.3.21, 1.4.3.22, 1.4.3.4, 1.4.3.6, 1.4.9.2
   H2O + dioxygen + tyramine <-> NH4(+) + hydrogen peroxide + (4-hydroxyphenyl)acetaldehyde  (intracellular)
   Genes: PAC1_01340

10. L-Tyrosine:oxygen oxidoreductase (deaminating) (MNXR14134_i), EC 1.4.3.2
   H(+) + H2O + dioxygen + L-tyrosine zwitterion <-> H(+) + NH4(+) + 3-(4-hydroxyphenyl)pyruvate + hydrogen peroxide  (intracellular)
   Genes: PAC1_00165 or PAC1_06030

11. L-tyrosine:2-oxoglutarate aminotransferase (MNXR32524_i), EC 2.6.1.1, 2.6.1.5, 2.6.1.57, 2.6.1.9
   2-oxoglutarate + L-tyrosine zwitterion <-> 3-(4-hydroxyphenyl)pyruvate + L-glutamate  (intracellular)
   Genes: PAC1_00165 or PAC1_06030

12. L-tyrosine:pyruvate aminotransferase (MNXR18726_i), EC 2.6.1.58
   pyruvate + L-tyrosine zwitterion <-> 3-(4-hydroxyphenyl)pyruvate + L-alanine zwitterion  (intracellular)
   Genes: PAC1_00165 or PAC1_06030

13. 3-Maleylpyruvate cis-trans-isomerase (MNXR15471_i), EC 5.2.1.2, 5.2.1.4
   3-maleylpyruvate <-> 3-fumarylpyruvate  (intracellular)
   Genes: PAC1_04325

Genes: PAC1_00390, PAC1_01340, PAC1_04325, PAC1_00165, PAC1_06030